One subsystem of iCN718 strain model 470.3044, a genome-scale metabolic model of Acinetobacter baumannii strain 470.3044: 5 reactions and 6 genes.

reaction | equation | compartment | EC | gene rule | PMID
Beta-Aminopropion aldehyde NAD+ oxidoreductase | Beta-Aminopropion aldehyde + H2O + Nicotinamide adenine dinucleotide => Beta-Alanine + 2 H+ + Nicotinamide adenine dinucleotide - reduced | cytosol | - | ABAYE1028 or ABAYE1460 or ABAYE2837 | -
B alanine pyruvate aminotransferase | Beta-Alanine + Pyruvate <=> L-Alanine + Malonate semialdehyde | cytosol | 2.6.1.18 | ABAYE1295 | -
ALAB | 2-Oxoglutarate + Beta-Alanine <=> L-Glutamate + All-trans-Octaprenyl diphosphate | cytosol | - | - | -
Aspartate 1-decarboxylase | L-Aspartate + H+ => Beta-Alanine + CO2 | cytosol | 4.1.1.11, 4.1.1.15 | ABAYE2984 | -
CAO | 1 3 Diaminopropane + O2 <=> 3 Aminopropanal + Hydrogen peroxide + Ammonium | cytosol | - | tynA | -

Subsystem: beta-Alanine metabolism